One subsystem of 1262748.0 (lanl/friendlyNets), a genome-scale metabolic model of Bacteroides sp. CAG:709: 5 reactions and 5 genes.
The model file names no subsystems; reactions are grouped by the subsystem or pathway that their identifiers have in BiGG, VMH, KEGG or MetaCyc, so a group may be only a fragment of its pathway.

1. L-Histidinol-phosphate phosphohydrolase, EC 3.1.3.15
   L-histidinol-phosphate + H2O → L-Histidinol + Phosphate  (cytosol)
   Genes: CDA95290.1

2. 4-imidazolone-5-propanoate amidohydrolase, EC 3.5.2.7
   4-Imidazolone-5-propanoate + H2O + H+ → N-Formimino-L-glutamate  (cytosol)
   Genes: CDA96276.1

3. 5-Formiminotetrahydrofolate:L-glutamate N-formiminotransferase, EC 2.1.2.5
   L-Glutamate + 5-Formiminotetrahydrofolate ⇌ Tetrahydrofolate + N-Formimino-L-glutamate  (cytosol)
   Genes: CDA96280.1 or CDA96280.1

4. Imidazole acetaldehyde:NAD+ oxidoreductase, EC 1.2.1.3
   Imidazole acetaldehyde + H2O + NAD → 4-Imidazoleacetate + NADH + 2 H+  (cytosol)
   Genes: CDA93757.1

5. 4,5-Dihydro-4-oxo-5-imidazolepropanoate hydro-lyase, EC 4.2.1.49
   H+ + 4-Imidazolone-5-propanoate ⇌ Urocanate + H2O  (cytosol)
   Genes: CDA96279.1

Genes: CDA95290.1, CDA96276.1, CDA93757.1, CDA96279.1, CDA96280.1

Subsystem: Histidine metabolism